One subsystem of Gut microbiome atlas model msp_1071, a genome-scale metabolic model of [Coprobacillus] sp. CAG:826 (metagenomic species pangenome msp_1071): 9 reactions.
The model file names no subsystems; reactions are grouped by the subsystem or pathway that their identifiers have in BiGG, VMH, KEGG or MetaCyc, so a group may be only a fragment of its pathway.

1. D-Glucosamine 1-phosphate 1,6-phosphomutase, EC 5.4.2.10, 5.4.2.2
   D-Glucosamine1-phosphate ⇌ D-Glucosamine phosphate  (cytosol)

2. Acetyl-CoA:D-glucosamine-1-phosphate N-acetyltransferase, EC 2.3.1.157, 2.3.1.4
   Acetyl-CoA + D-Glucosamine1-phosphate → CoA + H+ + N-Acetyl-D-glucosamine1-phosphate  (cytosol)

3. UTP:N-acetyl-alpha-D-glucosamine-1-phosphate uridylyltransferase, EC 2.7.7.23
   UTP + N-Acetyl-D-glucosamine1-phosphate ⇌ PPi + UDP-N-acetylglucosamine  (cytosol)

4. UDP-N-acetyl-D-glucosamine 2-epimerase, EC 5.1.3.14
   UDP-N-acetylglucosamine ⇌ UDP-N-acetyl-D-mannosamine  (cytosol)

5. rxn01953, EC 3.1.4.-, 5.1.3.14
   H2O + UDP-N-acetyl-D-mannosamine → UDP + N-Acetyl-D-mannosamine  (cytosol)

6. Phosphoenolpyruvate:UDP-N-acetyl-D-glucosamine, EC 2.5.1.7
   UDP-N-acetylglucosamine + Phosphoenolpyruvate ⇌ Phosphate + H+ + UDP-N-acetylglucosamine enolpyruvate  (cytosol)

7. UDP-N-acetylmuramate:NADP+ oxidoreductase, EC 1.1.1.158
   NADH + H+ + UDP-N-acetylglucosamine enolpyruvate → NAD + UDP-MurNAc  (cytosol)

8. UDP-N-acetylmuramate:NADP+ oxidoreductase, EC 1.1.1.158
   NADPH + H+ + UDP-N-acetylglucosamine enolpyruvate → NADP + UDP-MurNAc  (cytosol)

9. rxn04703, EC 1.1.1.-
   H2O + 2 NAD + UDP-N-acetyl-D-galactosamine → 2 NADH + 3 H+ + UDP-N-acetyl-D-galactosaminuronic acid  (cytosol)

Subsystem: Amino sugar and nucleotide sugar metabolism